A KEGG organism pathway
Organism: Rhizobium sp. WYJ-E13 (Prokaryotes > Bacteria > Alphaproteobacteria > Rhizobium)
Projected from a reference pathway through KEGG orthologs, so not all of it need apply to this organism.

[Reaction sequence 1]
1) Pyruvate => (S)-2-Acetolactate. (S)-2-Acetolactate + CO2 <=> 2 Pyruvate (R00226, EC 2.2.1.6). Catalysed by acetolactate synthase I/II/III large subunit: KQ933_08525, KQ933_11440, KQ933_12315, KQ933_12825, KQ933_21765, KQ933_33220; acetolactate synthase I/III small subunit: ilvN (KQ933_12310).
2) (S)-2-Acetolactate <=> 3-Hydroxy-3-methyl-2-oxobutanoic acid (R05071, EC 1.1.1.86). Catalysed by ketol-acid reductoisomerase: ilvC (KQ933_12140), ilvC (KQ933_32315).
3) 3-Hydroxy-3-methyl-2-oxobutanoic acid => (R)-2,3-Dihydroxy-3-methylbutanoate. (R)-2,3-Dihydroxy-3-methylbutanoate + NADP+ <=> 3-Hydroxy-3-methyl-2-oxobutanoic acid + NADPH + H+ (R04440, EC 1.1.1.86). Catalysed by ketol-acid reductoisomerase: ilvC.
* Alternative to steps 2-3: (S)-2-Acetolactate => (R)-2,3-Dihydroxy-3-methylbutanoate. (R)-2,3-Dihydroxy-3-methylbutanoate + NADP+ <=> (S)-2-Acetolactate + NADPH + H+ (R04439, EC 1.1.1.86). Catalysed by ketol-acid reductoisomerase: ilvC.
4) (R)-2,3-Dihydroxy-3-methylbutanoate => 3-Methyl-2-oxobutanoic acid. (R)-2,3-Dihydroxy-3-methylbutanoate <=> 3-Methyl-2-oxobutanoic acid + H2O (R04441, EC 4.2.1.9). Catalysed by dihydroxy-acid dehydratase: ilvD (KQ933_05700).
5) 3-Methyl-2-oxobutanoic acid <=> L-Valine. L-Valine + 2-Oxoglutarate <=> 3-Methyl-2-oxobutanoic acid + L-Glutamate (R01214, EC 2.6.1.42). Catalysed by branched-chain amino acid aminotransferase: KQ933_03170, KQ933_12125.
6) New starting compound: 2-Oxobutanoate => (S)-2-Aceto-2-hydroxybutanoate. Pyruvate + 2-Oxobutanoate <=> (S)-2-Aceto-2-hydroxybutanoate + CO2 (R08648, EC 2.2.1.6). Catalysed by acetolactate synthase I/II/III large subunit: KQ933_08525, KQ933_11440, KQ933_12315, KQ933_12825, KQ933_21765, KQ933_33220; acetolactate synthase I/III small subunit: ilvN.
7) (S)-2-Aceto-2-hydroxybutanoate <=> (R)-3-Hydroxy-3-methyl-2-oxopentanoate (R05069, EC 1.1.1.86). Catalysed by ketol-acid reductoisomerase: ilvC.
8) (R)-3-Hydroxy-3-methyl-2-oxopentanoate => (R)-2,3-Dihydroxy-3-methylpentanoate. (R)-2,3-Dihydroxy-3-methylpentanoate + NADP+ <=> (R)-3-Hydroxy-3-methyl-2-oxopentanoate + NADPH + H+ (R05068, EC 1.1.1.86). Catalysed by ketol-acid reductoisomerase: ilvC.
9) (R)-2,3-Dihydroxy-3-methylpentanoate => (S)-3-Methyl-2-oxopentanoic acid. (R)-2,3-Dihydroxy-3-methylpentanoate <=> (S)-3-Methyl-2-oxopentanoic acid + H2O (R05070, EC 4.2.1.9). Catalysed by dihydroxy-acid dehydratase: ilvD.
10) (S)-3-Methyl-2-oxopentanoic acid <=> L-Isoleucine. L-Isoleucine + 2-Oxoglutarate <=> (S)-3-Methyl-2-oxopentanoic acid + L-Glutamate (R02199, EC 2.6.1.42). Catalysed by branched-chain amino acid aminotransferase: KQ933_03170, KQ933_12125.

[Reaction sequence 2]
1) L-Aspartate => 4-Phospho-L-aspartate. ATP + L-Aspartate <=> ADP + 4-Phospho-L-aspartate (R00480, EC 2.7.2.4). Catalysed by aspartate kinase: KQ933_17635.
2) 4-Phospho-L-aspartate => L-Aspartate 4-semialdehyde. L-Aspartate 4-semialdehyde + Orthophosphate + NADP+ <=> 4-Phospho-L-aspartate + NADPH + H+ (R02291, EC 1.2.1.11). Catalysed by aspartate-semialdehyde dehydrogenase: KQ933_19435.
3) L-Aspartate 4-semialdehyde => (2S,4S)-4-Hydroxy-2,3,4,5-tetrahydrodipicolinate. L-Aspartate 4-semialdehyde + Pyruvate <=> (2S,4S)-4-Hydroxy-2,3,4,5-tetrahydrodipicolinate + H2O (R10147, EC 4.3.3.7). Catalysed by 4-hydroxy-tetrahydrodipicolinate synthase: dapA (KQ933_04195), dapA (KQ933_05745), KQ933_09485, KQ933_15415, KQ933_15595, KQ933_21925.
4) (2S,4S)-4-Hydroxy-2,3,4,5-tetrahydrodipicolinate => 2,3,4,5-Tetrahydrodipicolinate. 2,3,4,5-Tetrahydrodipicolinate + NAD+ + H2O <=> (2S,4S)-4-Hydroxy-2,3,4,5-tetrahydrodipicolinate + NADH + H+ (R04198, EC 1.17.1.8). Catalysed by 4-hydroxy-tetrahydrodipicolinate reductase: dapB (KQ933_20480). Alternatively: 2,3,4,5-Tetrahydrodipicolinate + NADP+ + H2O <=> (2S,4S)-4-Hydroxy-2,3,4,5-tetrahydrodipicolinate + NADPH + H+ (R04199, EC 1.17.1.8). Catalysed by 4-hydroxy-tetrahydrodipicolinate reductase: dapB.
5) 2,3,4,5-Tetrahydrodipicolinate => N-Succinyl-2-L-amino-6-oxoheptanedioate. Succinyl-CoA + 2,3,4,5-Tetrahydrodipicolinate + H2O <=> CoA + N-Succinyl-2-L-amino-6-oxoheptanedioate (R04365, EC 2.3.1.117). Catalysed by 2,3,4,5-tetrahydropyridine-2,6-dicarboxylate N-succinyltransferase: dapD (KQ933_00315).
6) N-Succinyl-2-L-amino-6-oxoheptanedioate => N-Succinyl-LL-2,6-diaminoheptanedioate. N-Succinyl-LL-2,6-diaminoheptanedioate + 2-Oxoglutarate <=> N-Succinyl-2-L-amino-6-oxoheptanedioate + L-Glutamate (R04475, EC 2.6.1.17). Catalysed by acetylornithine/N-succinyldiaminopimelate aminotransferase: KQ933_00760.
7) N-Succinyl-LL-2,6-diaminoheptanedioate => LL-2,6-Diaminoheptanedioate. N-Succinyl-LL-2,6-diaminoheptanedioate + H2O <=> Succinate + LL-2,6-Diaminoheptanedioate (R02734, EC 3.5.1.18). Catalysed by succinyl-diaminopimelate desuccinylase: dapE (KQ933_00310).
8) LL-2,6-Diaminoheptanedioate <=> meso-2,6-Diaminoheptanedioate (R02735, EC 5.1.1.7). Catalysed by diaminopimelate epimerase: dapF (KQ933_18600).
9) meso-2,6-Diaminoheptanedioate => L-Lysine. meso-2,6-Diaminoheptanedioate <=> L-Lysine + CO2 (R00451, EC 4.1.1.20). Catalysed by diaminopimelate decarboxylase: lysA (KQ933_17840).

[Reaction sequence 3]
1) 5-Phospho-alpha-D-ribose 1-diphosphate => 1-(5-Phospho-D-ribosyl)-ATP. 1-(5-Phospho-D-ribosyl)-ATP + Diphosphate <=> ATP + 5-Phospho-alpha-D-ribose 1-diphosphate (R01071, EC 2.4.2.17). Catalysed by ATP phosphoribosyltransferase: KQ933_02005; ATP phosphoribosyltransferase regulatory subunit: KQ933_02000.
2) 1-(5-Phospho-D-ribosyl)-ATP => Phosphoribosyl-AMP. 1-(5-Phospho-D-ribosyl)-ATP + H2O <=> Phosphoribosyl-AMP + Diphosphate (R04035, EC 3.6.1.31). Catalysed by phosphoribosyl-ATP pyrophosphohydrolase: KQ933_19770.
3) Phosphoribosyl-AMP => 5-(5-Phospho-D-ribosylaminoformimino)-1-(5-phosphoribosyl)-imidazole-4-carboxamide. Phosphoribosyl-AMP + H2O <=> 5-(5-Phospho-D-ribosylaminoformimino)-1-(5-phosphoribosyl)-imidazole-4-carboxamide (R04037, EC 3.5.4.19). Catalysed by phosphoribosyl-AMP cyclohydrolase: hisI (KQ933_07525).
4) 5-(5-Phospho-D-ribosylaminoformimino)-1-(5-phosphoribosyl)-imidazole-4-carboxamide <=> N-(5'-Phospho-D-1'-ribulosylformimino)-5-amino-1-(5''-phospho-D-ribosyl)-4-imidazolecarboxamide (R04640, EC 5.3.1.16). Catalysed by phosphoribosylformimino-5-aminoimidazole carboxamide ribotide isomerase: hisA (KQ933_19780).
5) N-(5'-Phospho-D-1'-ribulosylformimino)-5-amino-1-(5''-phospho-D-ribosyl)-4-imidazolecarboxamide => D-erythro-1-(Imidazol-4-yl)glycerol 3-phosphate. N-(5'-Phospho-D-1'-ribulosylformimino)-5-amino-1-(5''-phospho-D-ribosyl)-4-imidazolecarboxamide + L-Glutamine <=> D-erythro-1-(Imidazol-4-yl)glycerol 3-phosphate + 1-(5'-Phosphoribosyl)-5-amino-4-imidazolecarboxamide + L-Glutamate (R04558, EC 4.3.2.10). Catalysed by imidazole glycerol-phosphate synthase subunit HisF: hisF (KQ933_19775); imidazole glycerol-phosphate synthase subunit HisH: hisH (KQ933_19795).
6) D-erythro-1-(Imidazol-4-yl)glycerol 3-phosphate => 3-(Imidazol-4-yl)-2-oxopropyl phosphate. D-erythro-1-(Imidazol-4-yl)glycerol 3-phosphate <=> 3-(Imidazol-4-yl)-2-oxopropyl phosphate + H2O (R03457, EC 4.2.1.19). Catalysed by imidazoleglycerol-phosphate dehydratase: hisB (KQ933_19805).
7) 3-(Imidazol-4-yl)-2-oxopropyl phosphate => L-Histidinol phosphate. L-Histidinol phosphate + 2-Oxoglutarate <=> 3-(Imidazol-4-yl)-2-oxopropyl phosphate + L-Glutamate (R03243, EC 2.6.1.9). Catalysed by histidinol-phosphate aminotransferase: KQ933_04105, hisC (KQ933_08020), hisC (KQ933_17905).
8) L-Histidinol phosphate => L-Histidinol. L-Histidinol phosphate + H2O <=> L-Histidinol + Orthophosphate (R03013, EC 3.1.3.15). Catalysed by histidinol-phosphatase: hisN (KQ933_16640).
9) L-Histidinol => L-Histidinal. L-Histidinol + NAD+ <=> L-Histidinal + NADH + H+ (R03012, EC 1.1.1.23). Catalysed by histidinol dehydrogenase: hisD (KQ933_01065).
10) L-Histidinal => L-Histidine. L-Histidinal + H2O + NAD+ <=> L-Histidine + NADH + H+ (R01163, EC 1.1.1.23). Catalysed by histidinol dehydrogenase: hisD.

[Reaction sequence 4]
1) Phosphoenolpyruvate + D-Erythrose 4-phosphate => 2-Dehydro-3-deoxy-D-arabino-heptonate 7-phosphate. Phosphoenolpyruvate + D-Erythrose 4-phosphate + H2O <=> 2-Dehydro-3-deoxy-D-arabino-heptonate 7-phosphate + Orthophosphate (R01826, EC 2.5.1.54). Catalysed by 3-deoxy-7-phosphoheptulonate synthase: KQ933_08290, KQ933_08370.
2) 2-Dehydro-3-deoxy-D-arabino-heptonate 7-phosphate => 3-Dehydroquinate. 2-Dehydro-3-deoxy-D-arabino-heptonate 7-phosphate <=> 3-Dehydroquinate + Orthophosphate (R03083, EC 4.2.3.4). Catalysed by 3-dehydroquinate synthase: aroB (KQ933_17985).
3) 3-Dehydroquinate => 3-Dehydroshikimate. 3-Dehydroquinate <=> 3-Dehydroshikimate + H2O (R03084, EC 4.2.1.10). Catalysed by 3-dehydroquinate dehydratase II: aroQ (KQ933_06350), aroQ (KQ933_10665), aroQ (KQ933_22480).
4) 3-Dehydroshikimate => Shikimate. Shikimate + NADP+ <=> 3-Dehydroshikimate + NADPH + H+ (R02413, EC 1.1.1.25). Catalysed by shikimate dehydrogenase: KQ933_19585.
5) Shikimate => Shikimate 3-phosphate. ATP + Shikimate <=> ADP + Shikimate 3-phosphate (R02412, EC 2.7.1.71). Catalysed by shikimate kinase: KQ933_17990.
6) Shikimate 3-phosphate => 5-O-(1-Carboxyvinyl)-3-phosphoshikimate. Phosphoenolpyruvate + Shikimate 3-phosphate <=> Orthophosphate + 5-O-(1-Carboxyvinyl)-3-phosphoshikimate (R03460, EC 2.5.1.19). Catalysed by 3-phosphoshikimate 1-carboxyvinyltransferase: aroA (KQ933_02290), aroA (KQ933_20110).
7) 5-O-(1-Carboxyvinyl)-3-phosphoshikimate => Chorismate. 5-O-(1-Carboxyvinyl)-3-phosphoshikimate <=> Chorismate + Orthophosphate (R01714, EC 4.2.3.5). Catalysed by chorismate synthase: aroC (KQ933_02495).

[Reaction sequence 5]
1) Chorismate => Anthranilate. Chorismate + Ammonia <=> Anthranilate + Pyruvate + H2O (R00985, EC 4.1.3.27). Catalysed by anthranilate synthase: KQ933_13810. Alternatively: Chorismate + L-Glutamine <=> Anthranilate + Pyruvate + L-Glutamate (R00986, EC 4.1.3.27). Catalysed by anthranilate synthase: KQ933_13810.
2) Anthranilate => N-(5-Phospho-D-ribosyl)anthranilate. N-(5-Phospho-D-ribosyl)anthranilate + Diphosphate <=> Anthranilate + 5-Phospho-alpha-D-ribose 1-diphosphate (R01073, EC 2.4.2.18). Catalysed by anthranilate phosphoribosyltransferase: trpD (KQ933_07365).
3) N-(5-Phospho-D-ribosyl)anthranilate <=> 1-(2-Carboxyphenylamino)-1-deoxy-D-ribulose 5-phosphate (R03509, EC 5.3.1.24). Catalysed by phosphoribosylanthranilate isomerase: KQ933_19665.
4) 1-(2-Carboxyphenylamino)-1-deoxy-D-ribulose 5-phosphate => Indoleglycerol phosphate. 1-(2-Carboxyphenylamino)-1-deoxy-D-ribulose 5-phosphate <=> Indoleglycerol phosphate + CO2 + H2O (R03508, EC 4.1.1.48). Catalysed by indole-3-glycerol phosphate synthase: trpC (KQ933_07370).
5) Indoleglycerol phosphate => L-Tryptophan. L-Serine + Indoleglycerol phosphate <=> L-Tryptophan + D-Glyceraldehyde 3-phosphate + H2O (R02722, EC 4.2.1.20). Catalysed by tryptophan synthase alpha chain: trpA (KQ933_19675); tryptophan synthase beta chain: trpB (KQ933_19670).

[Reaction sequence 6]
1) L-Glutamate => N-Acetyl-L-glutamate. Acetyl-CoA + L-Glutamate <=> CoA + N-Acetyl-L-glutamate (R00259, EC 2.3.1.1). Catalysed by glutamate N-acetyltransferase / amino-acid N-acetyltransferase: argJ (KQ933_17695).
2) N-Acetyl-L-glutamate => N-Acetyl-L-glutamate 5-phosphate. ATP + N-Acetyl-L-glutamate <=> ADP + N-Acetyl-L-glutamate 5-phosphate (R02649, EC 2.7.2.8). Catalysed by acetylglutamate kinase: argB (KQ933_00345).
3) N-Acetyl-L-glutamate 5-phosphate => N-Acetyl-L-glutamate 5-semialdehyde. N-Acetyl-L-glutamate 5-semialdehyde + Orthophosphate + NADP+ <=> N-Acetyl-L-glutamate 5-phosphate + NADPH + H+ (R03443, EC 1.2.1.38). Catalysed by N-acetyl-gamma-glutamyl-phosphate reductase: argC (KQ933_05010).
4) N-Acetyl-L-glutamate 5-semialdehyde => N-Acetylornithine. N-Acetylornithine + 2-Oxoglutarate <=> N-Acetyl-L-glutamate 5-semialdehyde + L-Glutamate (R02283, EC 2.6.1.11). Catalysed by acetylornithine/N-succinyldiaminopimelate aminotransferase: KQ933_00760.
5) N-Acetylornithine => L-Ornithine. N-Acetylornithine + H2O <=> Acetate + L-Ornithine (R00669, EC 3.5.1.16). Catalysed by acetylornithine deacetylase: KQ933_29875, argE (KQ933_30450). Alternatively: N-Acetylornithine + L-Glutamate <=> L-Ornithine + N-Acetyl-L-glutamate (R02282, EC 2.3.1.35). Catalysed by glutamate N-acetyltransferase / amino-acid N-acetyltransferase: argJ.

[Reaction sequence 7]
1) Glycerone phosphate <=> D-Glyceraldehyde 3-phosphate. D-Glyceraldehyde 3-phosphate <=> Glycerone phosphate (R01015, EC 5.3.1.1). Catalysed by triosephosphate isomerase (TIM): tpiA (KQ933_07430), tpiA (KQ933_28170).
2) D-Glyceraldehyde 3-phosphate <=> 3-Phospho-D-glyceroyl phosphate. D-Glyceraldehyde 3-phosphate + Orthophosphate + NAD+ <=> 3-Phospho-D-glyceroyl phosphate + NADH + H+ (R01061, EC 1.2.1.12). Catalysed by glyceraldehyde 3-phosphate dehydrogenase (phosphorylating): gap (KQ933_16195).
3) 3-Phospho-D-glyceroyl phosphate <=> 3-Phospho-D-glycerate. ATP + 3-Phospho-D-glycerate <=> ADP + 3-Phospho-D-glyceroyl phosphate (R01512, EC 2.7.2.3). Catalysed by phosphoglycerate kinase: KQ933_16210.
4) 3-Phospho-D-glycerate <=> 2-Phospho-D-glycerate. 2-Phospho-D-glycerate <=> 3-Phospho-D-glycerate (R01518, EC 5.4.2.11). Catalysed by 2,3-bisphosphoglycerate-dependent phosphoglycerate mutase: KQ933_20475, KQ933_24030.
5) 2-Phospho-D-glycerate <=> Phosphoenolpyruvate. 2-Phospho-D-glycerate <=> Phosphoenolpyruvate + H2O (R00658, EC 4.2.1.11). Catalysed by enolase 1/2/3: eno (KQ933_06765).
6) Phosphoenolpyruvate => Pyruvate. ATP + Pyruvate <=> ADP + Phosphoenolpyruvate (R00200, EC 2.7.1.40). Catalysed by pyruvate kinase: pyk (KQ933_16485).

[Reaction sequence 8]
1) L-Aspartate => 4-Phospho-L-aspartate. Reaction R00480 (KQ933_17635), as in step 1 of reaction sequence 2.
2) 4-Phospho-L-aspartate => L-Aspartate 4-semialdehyde. Reaction R02291 (KQ933_19435), as in step 2 of reaction sequence 2.
3) L-Aspartate 4-semialdehyde => L-Homoserine. L-Homoserine + NAD+ <=> L-Aspartate 4-semialdehyde + NADH + H+ (R01773, EC 1.1.1.3). Catalysed by homoserine dehydrogenase: KQ933_06400. Alternatively: L-Homoserine + NADP+ <=> L-Aspartate 4-semialdehyde + NADPH + H+ (R01775, EC 1.1.1.3). Catalysed by homoserine dehydrogenase: KQ933_06400.
4) L-Homoserine => O-Phospho-L-homoserine. ATP + L-Homoserine <=> ADP + O-Phospho-L-homoserine (R01771, EC 2.7.1.39). Catalysed by homoserine kinase type II: KQ933_02615.
5) O-Phospho-L-homoserine => L-Threonine. O-Phospho-L-homoserine + H2O <=> L-Threonine + Orthophosphate (R01466, EC 4.2.3.1). Catalysed by threonine synthase: thrC (KQ933_02690).

[Reaction sequence 9]
1) D-Fructose 6-phosphate + D-Glyceraldehyde 3-phosphate <=> D-Erythrose 4-phosphate + D-Xylulose 5-phosphate (R01067, EC 2.2.1.1). Catalysed by transketolase: tkt (KQ933_16190), KQ933_28195, KQ933_28200, tkt (KQ933_28770).
2) D-Erythrose 4-phosphate + D-Fructose 6-phosphate <=> Sedoheptulose 7-phosphate + D-Glyceraldehyde 3-phosphate. Sedoheptulose 7-phosphate + D-Glyceraldehyde 3-phosphate <=> D-Erythrose 4-phosphate + D-Fructose 6-phosphate (R08575, EC 2.2.1.2). Catalysed by transaldolase: tal (KQ933_17195).
3) Sedoheptulose 7-phosphate + D-Glyceraldehyde 3-phosphate <=> D-Ribose 5-phosphate + D-Xylulose 5-phosphate (R01641, EC 2.2.1.1). Catalysed by transketolase: tkt, KQ933_28195, KQ933_28200.
4) D-Xylulose 5-phosphate <=> D-Ribulose 5-phosphate. D-Ribulose 5-phosphate <=> D-Xylulose 5-phosphate (R01529, EC 5.1.3.1). Catalysed by ribulose-phosphate 3-epimerase: rpe (KQ933_07870), KQ933_28550.
5) D-Ribulose 5-phosphate <=> D-Ribose 5-phosphate. D-Ribose 5-phosphate <=> D-Ribulose 5-phosphate (R01056, EC 5.3.1.6). Catalysed by ribose 5-phosphate isomerase A: rpiA (KQ933_08390).

[Reaction sequence 10]
1) 3-Phospho-D-glycerate <=> 3-Phosphonooxypyruvate. 3-Phospho-D-glycerate + NAD+ <=> 3-Phosphonooxypyruvate + NADH + H+ (R01513, EC 1.1.1.95). Catalysed by D-3-phosphoglycerate dehydrogenase / 2-oxoglutarate reductase: KQ933_15410, serA (KQ933_15930).
2) 3-Phosphonooxypyruvate <=> O-Phospho-L-serine. O-Phospho-L-serine + 2-Oxoglutarate <=> 3-Phosphonooxypyruvate + L-Glutamate (R04173, EC 2.6.1.52). Catalysed by phosphoserine aminotransferase: KQ933_15935.
3) O-Phospho-L-serine => L-Serine. O-Phospho-L-serine + H2O <=> L-Serine + Orthophosphate (R00582, EC 3.1.3.3). Catalysed by phosphoserine phosphatase: serB (KQ933_12335).

[Reaction sequence 11]
1) Oxaloacetate + Acetyl-CoA => Citrate. Citrate + CoA <=> Acetyl-CoA + H2O + Oxaloacetate (R00351, EC 2.3.3.1). Catalysed by citrate synthase: gltA (KQ933_06740), KQ933_07410, KQ933_07415.
2) Citrate => Isocitrate. Citrate <=> cis-Aconitate + H2O (R01325, EC 4.2.1.3). Catalysed by aconitate hydratase A / 2-methylisocitrate dehydratase: acnA (KQ933_18550). Then: Isocitrate <=> cis-Aconitate + H2O (R01900, EC 4.2.1.3). Catalysed by aconitate hydratase A / 2-methylisocitrate dehydratase: acnA. Alternatively: Citrate <=> Isocitrate (R01324, EC 4.2.1.3). Catalysed by aconitate hydratase A / 2-methylisocitrate dehydratase: acnA.
3) Isocitrate => 2-Oxoglutarate. Isocitrate + NADP+ <=> Oxalosuccinate + NADPH + H+ (R01899, EC 1.1.1.42). Catalysed by isocitrate dehydrogenase: KQ933_08080. Then: Oxalosuccinate <=> 2-Oxoglutarate + CO2 (R00268, EC 1.1.1.42). Catalysed by isocitrate dehydrogenase: KQ933_08080. Alternatively: Isocitrate + NADP+ <=> 2-Oxoglutarate + CO2 + NADPH + H+ (R00267, EC 1.1.1.42). Catalysed by isocitrate dehydrogenase: KQ933_08080.

[Reaction sequence 12]
1) L-Glutamate => L-Glutamyl 5-phosphate. ATP + L-Glutamate <=> ADP + L-Glutamyl 5-phosphate (R00239, EC 2.7.2.11). Catalysed by glutamate 5-kinase: proB (KQ933_19295).
2) L-Glutamyl 5-phosphate => L-Glutamate 5-semialdehyde. L-Glutamate 5-semialdehyde + Orthophosphate + NADP+ <=> L-Glutamyl 5-phosphate + NADPH + H+ (R03313, EC 1.2.1.41). Catalysed by glutamate-5-semialdehyde dehydrogenase: KQ933_19300.
3) L-Glutamate 5-semialdehyde => (S)-1-Pyrroline-5-carboxylate. L-Glutamate 5-semialdehyde <=> (S)-1-Pyrroline-5-carboxylate + H2O (R03314). Non-enzymatic.
4) (S)-1-Pyrroline-5-carboxylate => L-Proline. L-Proline + NADP+ <=> (S)-1-Pyrroline-5-carboxylate + NADPH + H+ (R01251, EC 1.5.1.2). Catalysed by pyrroline-5-carboxylate reductase: KQ933_13505.

[Reaction sequence 13]
1) Carbamoyl phosphate + L-Ornithine => L-Citrulline. Carbamoyl phosphate + L-Ornithine <=> Orthophosphate + L-Citrulline (R01398, EC 2.1.3.3). Catalysed by ornithine carbamoyltransferase: argF (KQ933_00765).
2) L-Citrulline + L-Aspartate => N-(L-Arginino)succinate. ATP + L-Citrulline + L-Aspartate <=> AMP + Diphosphate + N-(L-Arginino)succinate (R01954, EC 6.3.4.5). Catalysed by argininosuccinate synthase: KQ933_18450.
3) N-(L-Arginino)succinate => L-Arginine + Fumarate. N-(L-Arginino)succinate <=> Fumarate + L-Arginine (R01086, EC 4.3.2.1). Catalysed by argininosuccinate lyase: argH (KQ933_06980), argH (KQ933_17830).

[Reaction sequence 14]
1) L-Serine => O-Acetyl-L-serine. L-Serine + Acetyl-CoA <=> O-Acetyl-L-serine + CoA (R00586, EC 2.3.1.30). Catalysed by serine O-acetyltransferase: cysE (KQ933_06625), cysE (KQ933_16925).
2) O-Acetyl-L-serine + Hydrogen sulfide => L-Cysteine. O-Acetyl-L-serine + Hydrogen sulfide <=> L-Cysteine + Acetate (R00897, EC 2.5.1.47). Catalysed by cysteine synthase: KQ933_05930, cysK (KQ933_21370), KQ933_30575.

[Reaction sequence 15 (genes listed for only part of it)]
1) L-Aspartate => 4-Phospho-L-aspartate. Reaction R00480 (KQ933_17635), as in step 1 of reaction sequence 2.
2) 4-Phospho-L-aspartate => L-Aspartate 4-semialdehyde. Reaction R02291 (KQ933_19435), as in step 2 of reaction sequence 2.
3) L-Aspartate 4-semialdehyde => L-Homoserine. Reaction R01773 (KQ933_06400), as in step 3 of reaction sequence 8. Alternatively: Reaction R01775 (KQ933_06400), as in step 3 of reaction sequence 8.
4) L-Homoserine => O-Succinyl-L-homoserine. Succinyl-CoA + L-Homoserine <=> CoA + O-Succinyl-L-homoserine (R01777, EC 2.3.1.46). Catalysed by homoserine O-succinyltransferase/O-acetyltransferase: metA (KQ933_18935).
5) O-Succinyl-L-homoserine => L-Cystathionine. Reaction R03260. No gene is listed for this step.
6) From the product of step 3: L-Homoserine => O-Phospho-L-homoserine. Reaction R01771 (KQ933_02615), as in step 4 of reaction sequence 8.
7) O-Phospho-L-homoserine => L-Cystathionine. Reaction R13363. No gene is listed for this step.
8) L-Cystathionine => L-Homocysteine. L-Cystathionine + H2O <=> L-Homocysteine + Ammonia + Pyruvate (R01286, EC 4.4.1.13). Catalysed by cysteine-S-conjugate beta-lyase: KQ933_06605, KQ933_32560.
9) L-Homocysteine => L-Methionine. 5-Methyltetrahydrofolate + L-Homocysteine <=> Tetrahydrofolate + L-Methionine (R00946, EC 2.1.1.13). Catalysed by 5-methyltetrahydrofolate--homocysteine methyltransferase: metH (KQ933_12965).

[Reaction sequence 16]
1) Chorismate <=> Prephenate (R01715, EC 5.4.99.5). Catalysed by chorismate mutase: KQ933_18615.
2) Prephenate => Phenylpyruvate. Prephenate <=> Phenylpyruvate + H2O + CO2 (R01373, EC 4.2.1.51). Catalysed by prephenate dehydratase: KQ933_20275.
3) Phenylpyruvate => L-Phenylalanine. L-Phenylalanine + 2-Oxoglutarate <=> Phenylpyruvate + L-Glutamate (R00694, EC 2.6.1.1, 2.6.1.9). Catalysed by aspartate aminotransferase: KQ933_13405; histidinol-phosphate aminotransferase: KQ933_04105, hisC.

[Reaction sequence 17 (genes listed for only part of it)]
1) Pyruvate => (R)-2-Methylmalate. Reaction R07399. No gene is listed for this step.
2) (R)-2-Methylmalate => 2-Methylmaleate. (R)-2-Methylmalate <=> 2-Methylmaleate + H2O (R03896, EC 4.2.1.35). Catalysed by 3-isopropylmalate/(R)-2-methylmalate dehydratase large subunit: leuC (KQ933_18650); 3-isopropylmalate/(R)-2-methylmalate dehydratase small subunit: leuD (KQ933_19405).
3) 2-Methylmaleate => D-erythro-3-Methylmalate. 2-Methylmaleate + H2O <=> D-erythro-3-Methylmalate (R03898, EC 4.2.1.35). Catalysed by 3-isopropylmalate/(R)-2-methylmalate dehydratase large subunit: leuC; 3-isopropylmalate/(R)-2-methylmalate dehydratase small subunit: leuD.
4) D-erythro-3-Methylmalate => 2-Oxobutanoate. 2-Oxobutanoate + CO2 + NADH + H+ <=> D-erythro-3-Methylmalate + NAD+ (R00994, EC 1.1.1.85). Catalysed by 3-isopropylmalate dehydrogenase: leuB (KQ933_19415).

[Further reactions]
* N-Acetyl-L-citrulline => L-Citrulline. N-Acetyl-L-citrulline + H2O <=> Acetate + L-Citrulline (R09107, EC 3.5.1.16). Catalysed by acetylornithine deacetylase: KQ933_29875, argE.
* L-Threonine => 2-Oxobutanoate. L-Threonine <=> 2-Oxobutanoate + Ammonia (R00996, EC 4.3.1.19). Catalysed by threonine dehydratase: ilvA (KQ933_05845), KQ933_16440, KQ933_30540; L-serine/L-threonine ammonia-lyase: KQ933_19410.
* L-Methionine => S-Adenosyl-L-methionine. Orthophosphate + Diphosphate + S-Adenosyl-L-methionine <=> ATP + L-Methionine + H2O (R00177, EC 2.5.1.6). Catalysed by S-adenosylmethionine synthetase: metK (KQ933_00075).
* S-Adenosyl-L-homocysteine => S-Ribosyl-L-homocysteine. S-Adenosyl-L-homocysteine + H2O <=> S-Ribosyl-L-homocysteine + Adenine (R00194, EC 3.2.2.9). Catalysed by adenosylhomocysteine nucleosidase: KQ933_21240.
* L-Arginine => L-Ornithine + Urea. L-Arginine + H2O <=> L-Ornithine + Urea (R00551, EC 3.5.3.1). Catalysed by arginase: rocF (KQ933_18085).
* D-Fructose 1,6-bisphosphate <=> D-Glyceraldehyde 3-phosphate. D-Fructose 1,6-bisphosphate <=> Glycerone phosphate + D-Glyceraldehyde 3-phosphate (R01068, EC 4.1.2.13). Catalysed by fructose-bisphosphate aldolase, class I: KQ933_16215; fructose-bisphosphate aldolase, class II: fba (KQ933_28285); fructose-bisphosphate aldolase, class I: KQ933_28505.
* Prephenate => 3-(4-Hydroxyphenyl)pyruvate. Prephenate + NAD+ <=> 3-(4-Hydroxyphenyl)pyruvate + CO2 + NADH + H+ (R01728, EC 1.3.1.12). Catalysed by cyclohexadieny/prephenate dehydrogenase: KQ933_17900.
* 3-(4-Hydroxyphenyl)pyruvate => L-Tyrosine. L-Tyrosine + 2-Oxoglutarate <=> 3-(4-Hydroxyphenyl)pyruvate + L-Glutamate (R00734, EC 2.6.1.1, 2.6.1.9). Catalysed by aspartate aminotransferase: KQ933_13405; histidinol-phosphate aminotransferase: KQ933_04105, hisC.
* L-Arogenate => L-Tyrosine. L-Arogenate + NAD+ <=> L-Tyrosine + CO2 + NADH + H+ (R00732, EC 1.3.1.43). Catalysed by cyclohexadieny/prephenate dehydrogenase: KQ933_17900.
* L-Arogenate => L-Phenylalanine. L-Arogenate <=> L-Phenylalanine + H2O + CO2 (R00691, EC 4.2.1.51). Catalysed by prephenate dehydratase: KQ933_20275.
* D-Ribose 5-phosphate => 5-Phospho-alpha-D-ribose 1-diphosphate. ATP + D-Ribose 5-phosphate <=> AMP + 5-Phospho-alpha-D-ribose 1-diphosphate (R01049, EC 2.7.6.1). Catalysed by ribose-phosphate pyrophosphokinase: KQ933_13545, prs (KQ933_29740).
* Pyruvate => Oxaloacetate. ATP + Pyruvate + HCO3- <=> ADP + Orthophosphate + Oxaloacetate (R00344, EC 6.4.1.1). Catalysed by pyruvate carboxylase: pyc (KQ933_19115).
* 3-Methyl-2-oxobutanoic acid => alpha-Isopropylmalate. alpha-Isopropylmalate + CoA <=> Acetyl-CoA + 3-Methyl-2-oxobutanoic acid + H2O (R01213, EC 2.3.3.13). Catalysed by 2-isopropylmalate synthase: cimA (KQ933_04385), leuA (KQ933_13755).
* alpha-Isopropylmalate => (2R,3S)-3-Isopropylmalate. (2R,3S)-3-Isopropylmalate <=> alpha-Isopropylmalate (R10170, EC 4.2.1.33). Catalysed by 3-isopropylmalate/(R)-2-methylmalate dehydratase large subunit: leuC; 3-isopropylmalate/(R)-2-methylmalate dehydratase small subunit: leuD.
* (2R,3S)-3-Isopropylmalate => 4-Methyl-2-oxopentanoate. (2R,3S)-3-Isopropylmalate + NAD+ <=> 4-Methyl-2-oxopentanoate + CO2 + NADH + H+ (R10052, EC 1.1.1.85). Catalysed by 3-isopropylmalate dehydrogenase: leuB.
* L-Aspartate <=> Oxaloacetate. L-Aspartate + 2-Oxoglutarate <=> Oxaloacetate + L-Glutamate (R00355, EC 2.6.1.1). Catalysed by aspartate aminotransferase: KQ933_13405.
* L-Glutamate => L-Glutamine. ATP + L-Glutamate + Ammonia <=> ADP + Orthophosphate + L-Glutamine (R00253, EC 6.3.1.2). Catalysed by glutamine synthetase: KQ933_01560, KQ933_04030, glnA (KQ933_07125), KQ933_12870, KQ933_13970, glnT (KQ933_29530).
* L-Glutamine => L-Glutamate. 2 L-Glutamate + NADP+ <=> L-Glutamine + 2-Oxoglutarate + NADPH + H+ (R00114, EC 1.4.1.13). Catalysed by glutamate synthase (NADPH) large chain: gltB (KQ933_16610); glutamate synthase (NADPH) small chain: KQ933_16605.
* L-Threonine <=> Glycine. L-Threonine <=> Glycine + Acetaldehyde (R00751, EC 4.1.2.48). Catalysed by threonine aldolase: KQ933_16615.
* Glycine <=> L-Serine. 5,10-Methylenetetrahydrofolate + Glycine + H2O <=> Tetrahydrofolate + L-Serine (R00945, EC 2.1.2.1). Catalysed by glycine hydroxymethyltransferase: KQ933_04810.
* L-Serine => Pyruvate. L-Serine <=> Pyruvate + Ammonia (R00220, EC 4.3.1.17, 4.3.1.19). Catalysed by L-serine dehydratase: KQ933_07590; threonine dehydratase: ilvA, KQ933_16440, KQ933_30540; L-serine/L-threonine ammonia-lyase: KQ933_19410.
* (S)-1-Pyrroline-5-carboxylate => L-Proline. L-Proline + NAD+ <=> (S)-1-Pyrroline-5-carboxylate + NADH + H+ (R01248, EC 1.5.1.2). Catalysed by pyrroline-5-carboxylate reductase: KQ933_13505.
* O-Phospho-L-serine => L-Cysteine. O-Phospho-L-serine + Hydrogen sulfide <=> L-Cysteine + Orthophosphate (R07274, EC 2.5.1.47). Catalysed by cysteine synthase: KQ933_05930, cysK, KQ933_30575.
* L-Phenylalanine => L-Tyrosine. Tetrahydrobiopterin + L-Phenylalanine + Oxygen <=> Dihydrobiopterin + L-Tyrosine + H2O (R01795, EC 1.14.16.1). Catalysed by phenylalanine-4-hydroxylase: KQ933_23995.
* L-Histidinol => L-Histidine. L-Histidinol + 2 NAD+ + H2O <=> L-Histidine + 2 NADH + 2 H+ (R01158, EC 1.1.1.23). Catalysed by histidinol dehydrogenase: hisD.
* L-Leucine <=> 4-Methyl-2-oxopentanoate. L-Leucine + 2-Oxoglutarate <=> 4-Methyl-2-oxopentanoate + L-Glutamate (R01090, EC 2.6.1.42). Catalysed by branched-chain amino acid aminotransferase: KQ933_03170, KQ933_12125.

The pathway described above: Biosynthesis of amino acids - Rhizobium sp. WYJ-E13
KEGG pathway rhiw01230
Class: Pathway map

[Modules complete in this genome]
* Valine/isoleucine biosynthesis, pyruvate => valine / 2-oxobutanoate => isoleucine (M00019)
* Serine biosynthesis, glycerate-3P => serine (M00020)
* Cysteine biosynthesis, serine => cysteine (M00021)
* Shikimate pathway, phosphoenolpyruvate + erythrose-4P => chorismate (M00022)
* Tryptophan biosynthesis, chorismate => tryptophan (M00023)
* Histidine biosynthesis, PRPP => histidine (M00026)
* Ornithine biosynthesis, glutamate => ornithine (M00028)
* Citrate cycle, first carbon oxidation, oxaloacetate => 2-oxoglutarate (M00010)
* Glycolysis, core module involving three-carbon compounds (M00002)
* PRPP biosynthesis, ribose-5P => PRPP (M00005)
* Pentose phosphate pathway, non-oxidative phase, fructose-6P => ribose-5P (M00007)
* Proline biosynthesis, glutamate => proline (M00015)
* Lysine biosynthesis, succinyl-DAP pathway, aspartate => lysine (M00016)
* Threonine biosynthesis, aspartate => homoserine => threonine (M00018)
* Isoleucine biosynthesis, threonine => 2-oxobutanoate => isoleucine (M00570)
* Leucine biosynthesis, 2-oxoisovalerate => 2-oxoisocaproate (M00432)
* Arginine biosynthesis, ornithine => arginine (M00844)
